Fructose and mannose metabolism in Parageobacillus toebii
Subsystem of Parageobacillus_toebii_MAG_02__testmultiplegenomes_RAST_fbamodel_SEED_model (TheMEMOLab/SalmonMicrobialGenomeAtlas_SMGA), a genome-scale metabolic model of Parageobacillus toebii. It holds 3 reactions and 3 genes.
The model file names no subsystems; reactions are grouped by the subsystem or pathway that their identifiers have in BiGG, VMH, KEGG or MetaCyc, so a group may be only a fragment of its pathway.

reaction | equation | compartment | EC | gene rule | PMID
rxn01870_c0: D-Fructose 1-phosphate D-glyceraldehyde-3-phosphate-lyase | D-fructose-1-phosphate <=> Glycerone-phosphate + D-Glyceraldehyde | cytosol_0 | 4.1.2.13 | Parageobacillus_toebii_MAG_02__testmultiplegenomes.RAST.CDS.3410 | -
rxn01492_c0: ATP:D-fructose-1-phosphate 6-phosphotransferase | ATP + D-fructose-1-phosphate => ADP + H+ + D-fructose-1,6-bisphosphate | cytosol_0 | 2.7.1.56 | Parageobacillus_toebii_MAG_02__testmultiplegenomes.RAST.CDS.3339 | -
rxn00634_c0: D-Glucitol:NAD+ 2-oxidoreductase | NAD + Sorbitol <=> NADH + H+ + D-Fructose | cytosol_0 | 1.1.1.124, 1.1.1.138, 1.1.1.14 | Parageobacillus_toebii_MAG_02__testmultiplegenomes.RAST.CDS.430 | -

Genes: Parageobacillus_toebii_MAG_02__testmultiplegenomes.RAST.CDS.3410, Parageobacillus_toebii_MAG_02__testmultiplegenomes.RAST.CDS.3339, Parageobacillus_toebii_MAG_02__testmultiplegenomes.RAST.CDS.430